One subsystem of 210.8698 (emmamglass/PATHGENN), a genome-scale metabolic model of Helicobacter pylori: 10 reactions and 10 genes.
The model file names no subsystems; reactions are grouped by the subsystem or pathway that their identifiers have in BiGG, VMH, KEGG or MetaCyc, so a group may be only a fragment of its pathway.
Identifiers like hpx:HMPREF0462_1542 are KEGG genes, often of other species, which seem to stand in for this genome's matching genes.

1. Rxnbwi-19.X, EC 2.7.1.23
   NAD + ATP <-> NADP + ADP + H+  (cytosol)
   Genes: hpx:HMPREF0462_1542

2. Nicotinamide-D-ribonucleotide amidohydrolase, EC 3.5.1.42
   Nicotinamide ribonucleotide + H2O <-> Nicotinate ribonucleotide + NH3  (cytosol)
   Genes: hpv:HPV225_0979

3. Nicotinate D-ribonucleotide phosphohydrolase, EC 3.1.3.5
   H2O + Nicotinate ribonucleotide -> Nicotinate D-ribonucleoside + Phosphate  (cytosol)
   Genes: hpyi:K750_04295

4. Nicotinate D-ribonucleoside:orthophosphate ribosyltransferase, EC 2.4.2.1
   Nicotinate D-ribonucleoside + Phosphate <-> H+ + Niacin + Ribose 1-phosphate  (cytosol)
   Genes: heb:U063_0174 or grl:LPB144_01320

5. N-Ribosylnicotinamide:orthophosphate ribosyltransferase, EC 2.4.2.1
   Phosphate + N-Ribosylnicotinamide <-> Nicotinamide + H+ + Ribose 1-phosphate  (cytosol)
   Genes: heb:U063_0174 or grl:LPB144_01320

6. Atp:Nicotinamide-Nucleotide Adenylyltransferase, Nucleus, EC 2.7.7.1, 2.7.7.18
   ATP + Nicotinate ribonucleotide -> PPi + Deamido-NAD  (cytosol)
   Genes: wsu:WS0670 or heo:C694_06900

7. Nad(+) Synthetase, EC 6.3.1.5, 6.3.5.1
   Deamido-NAD + ATP + NH3 -> NAD + PPi + AMP + 2 H+  (cytosol)
   Genes: hpyb:HPOKI102_01960

8. Quinolinate Synthase, EC 2.5.1.72
   Glycerone-phosphate + Iminoaspartate -> Quinolinate + 2 H2O + Phosphate + H+  (cytosol)
   Genes: saga:M5M_19155 or hhq:HPSH169_06745

9. Nicotinamide ribonucleotide phosphohydrolase, EC 3.1.3.5
   H2O + Nicotinamide ribonucleotide <-> N-Ribosylnicotinamide + Phosphate  (cytosol)
   Genes: hpyi:K750_04295

10. Atp:Nicotinamide-Nucleotide Adenylyltransferase, Nucleus, EC 2.7.7.1, 2.7.7.18
   ATP + Nicotinamide ribonucleotide <-> NAD + PPi  (cytosol)
   Genes: wsu:WS0670 or heo:C694_06900

Genes: hpx:HMPREF0462_1542, hpv:HPV225_0979, saga:M5M_19155, hhq:HPSH169_06745, hpyi:K750_04295, hpyb:HPOKI102_01960, heb:U063_0174, grl:LPB144_01320, wsu:WS0670, heo:C694_06900

Subsystem: Nicotinate and nicotinamide metabolism